Metabolic pathways - Rhodovulum sp. P5 (part 5 of 8)
KEGG pathway rhc01100
Organism: Rhodovulum sp. P5 (Prokaryotes > Bacteria > Alphaproteobacteria > Rhodovulum)
Derived from the reference map by orthology, which does not show that the pathway is active here.

Glucuronate degradation, glucuronate => pyruvate + glyceraldehyde-3P (module M00061, partly present)
Step 5: 2-Dehydro-3-deoxy-6-phospho-D-gluconate <=> Pyruvate + D-Glyceraldehyde 3-phosphate. Reaction R05605 (RGUI_3861), as in step 4 of module M00008.

Pantothenate biosynthesis, valine/L-aspartate => pantothenate (module M00119, partly present)
Step 1: L-Valine <=> 3-Methyl-2-oxobutanoic acid. Reaction R01214 (RGUI_0591, RGUI_2684), as in step 5 of module M00019.
Step 2: 3-Methyl-2-oxobutanoic acid <=> 2-Dehydropantoate. 5,10-Methylenetetrahydrofolate + 3-Methyl-2-oxobutanoic acid + H2O <=> Tetrahydrofolate + 2-Dehydropantoate (R01226, EC 2.1.2.11). Catalysed by 3-methyl-2-oxobutanoate hydroxymethyltransferase: RGUI_0490.
Step 3: 2-Dehydropantoate <=> (R)-Pantoate. (R)-Pantoate + NADP+ <=> 2-Dehydropantoate + NADPH + H+ (R02472, EC 1.1.1.169). Catalysed by 2-dehydropantoate 2-reductase: RGUI_3001.
Step 4: New starting compound: L-Aspartate <=> beta-Alanine. Reaction R00489. No gene is listed for this step.
Step 5: (R)-Pantoate + beta-Alanine <=> Pantothenate. ATP + (R)-Pantoate + beta-Alanine <=> AMP + Diphosphate + Pantothenate (R02473, EC 6.3.2.1). Catalysed by pantoate--beta-alanine ligase: RGUI_0489.

Tyrosine biosynthesis, chorismate => HPP => tyrosine (module M00025, partly present)
Step 1: Chorismate <=> Prephenate. Reaction R01715 (RGUI_2966), as in step 1 of module M00024.
Step 2: Prephenate <=> 3-(4-Hydroxyphenyl)pyruvate. Prephenate + NAD+ <=> 3-(4-Hydroxyphenyl)pyruvate + CO2 + NADH + H+ (R01728, EC 1.3.1.12). Catalysed by cyclohexadieny/prephenate dehydrogenase: RGUI_1421.
Step 3: 3-(4-Hydroxyphenyl)pyruvate <=> L-Tyrosine. L-Tyrosine + 2-Oxoglutarate <=> 3-(4-Hydroxyphenyl)pyruvate + L-Glutamate (R00734, EC 2.6.1.1, 2.6.1.57, 2.6.1.9). Catalysed by aspartate aminotransferase: RGUI_3365; histidinol-phosphate aminotransferase: RGUI_1422, RGUI_3796; aromatic-amino-acid transaminase: RGUI_3348.

Methionine degradation (module M00035, partly present)
Step 1: L-Methionine <=> S-Adenosyl-L-methionine. Orthophosphate + Diphosphate + S-Adenosyl-L-methionine <=> ATP + L-Methionine + H2O (R00177, EC 2.5.1.6). Catalysed by S-adenosylmethionine synthetase: RGUI_0550.
Step 2: S-Adenosyl-L-methionine <=> S-Adenosyl-L-homocysteine. S-Adenosyl-L-methionine + DNA cytosine <=> S-Adenosyl-L-homocysteine + 5-Methylcytosine in DNA (R04858, EC 2.1.1.37). Catalysed by DNA (cytosine-5)-methyltransferase 1: RGUI_1072.
Step 3: S-Adenosyl-L-homocysteine <=> L-Homocysteine. S-Adenosyl-L-homocysteine + H2O <=> Adenosine + L-Homocysteine (R00192, EC 3.13.2.1). Catalysed by adenosylhomocysteinase: RGUI_2434.
Step 4: L-Serine + L-Homocysteine <=> L-Cystathionine. Reaction R01290. No gene is listed for this step.

Polyamine biosynthesis, arginine => agmatine => putrescine => spermidine (module M00133, partly present)
Step 1: L-Arginine <=> Agmatine. Reaction R00566. No gene is listed for this step.
Step 2: Agmatine <=> Putrescine. Agmatine + H2O <=> Putrescine + Urea (R01157, EC 3.5.3.11). Catalysed by agmatinase: RGUI_1521.
Step 3: New starting compound: S-Adenosyl-L-methionine <=> S-Adenosylmethioninamine. S-Adenosyl-L-methionine + H+ <=> S-Adenosylmethioninamine + CO2 (R00178, EC 4.1.1.50). Catalysed by S-adenosylmethionine decarboxylase: RGUI_0992.
Step 4: S-Adenosylmethioninamine + Putrescine <=> Spermidine. S-Adenosylmethioninamine + Putrescine <=> 5'-Methylthioadenosine + Spermidine (R01920, EC 2.5.1.16). Catalysed by spermidine synthase: RGUI_0995.

CMP-KDO biosynthesis, ribulose-5P => CMP-KDO (module M00063, partly present)
Step 1: D-Ribulose 5-phosphate <=> D-Arabinose 5-phosphate. D-Arabinose 5-phosphate <=> D-Ribulose 5-phosphate (R01530, EC 5.3.1.13). Catalysed by arabinose-5-phosphate isomerase: RGUI_2568, RGUI_2982.
Step 2: D-Arabinose 5-phosphate <=> 3-Deoxy-D-manno-octulosonate 8-phosphate. 3-Deoxy-D-manno-octulosonate 8-phosphate + Orthophosphate <=> Phosphoenolpyruvate + D-Arabinose 5-phosphate + H2O (R03254, EC 2.5.1.55). Catalysed by 2-dehydro-3-deoxyphosphooctonate aldolase (KDO 8-P synthase): RGUI_2723.
Step 3: 3-Deoxy-D-manno-octulosonate 8-phosphate <=> 3-Deoxy-D-manno-octulosonate. Reaction R03350. No gene is listed for this step.
Step 4: 3-Deoxy-D-manno-octulosonate <=> CMP-3-deoxy-D-manno-octulosonate. CTP + 3-Deoxy-D-manno-octulosonate <=> Diphosphate + CMP-3-deoxy-D-manno-octulosonate (R03351, EC 2.7.7.38). Catalysed by 3-deoxy-manno-octulosonate cytidylyltransferase (CMP-KDO synthetase): RGUI_2560.

Assimilatory sulfate reduction, sulfate => H2S (module M00176, partly present)
Step 1: Sulfate <=> Adenylyl sulfate. ATP + Sulfate <=> Diphosphate + Adenylyl sulfate (R00529, EC 2.7.7.4). Catalysed by sulfate adenylyltransferase: RGUI_2130.
Step 2: Adenylyl sulfate <=> 3'-Phosphoadenylyl sulfate. Reaction R00509. No gene is listed for this step.
Step 3: 3'-Phosphoadenylyl sulfate <=> Sulfite. Thioredoxin + 3'-Phosphoadenylyl sulfate <=> Thioredoxin disulfide + Sulfite + Adenosine 3',5'-bisphosphate (R02021, EC 1.8.4.8). Catalysed by phosphoadenosine phosphosulfate reductase: RGUI_0587, RGUI_4273.
Step 4: Sulfite <=> Hydrogen sulfide. Hydrogen sulfide + 3 NADP+ + 3 H2O <=> Sulfite + 3 NADPH + 3 H+ (R00858, EC 1.8.1.2). Catalysed by sulfite reductase (NADPH) flavoprotein alpha-component: RGUI_3826; sulfite reductase (NADPH) hemoprotein beta-component: RGUI_4274.

Isoleucine biosynthesis, pyruvate => 2-oxobutanoate (module M00535, partly present)
Step 1: Pyruvate <=> (R)-2-Methylmalate. Reaction R07399. No gene is listed for this step.
Step 2: (R)-2-Methylmalate <=> 2-Methylmaleate. (R)-2-Methylmalate <=> 2-Methylmaleate + H2O (R03896, EC 4.2.1.35). Catalysed by 3-isopropylmalate/(R)-2-methylmalate dehydratase large subunit: RGUI_3109; 3-isopropylmalate/(R)-2-methylmalate dehydratase small subunit: RGUI_3107.
Step 3: 2-Methylmaleate <=> D-erythro-3-Methylmalate. 2-Methylmaleate + H2O <=> D-erythro-3-Methylmalate (R03898, EC 4.2.1.35). Catalysed by 3-isopropylmalate/(R)-2-methylmalate dehydratase large subunit: RGUI_3109; 3-isopropylmalate/(R)-2-methylmalate dehydratase small subunit: RGUI_3107.
Step 4: D-erythro-3-Methylmalate <=> 2-Oxobutanoate. 2-Oxobutanoate + CO2 + NADH + H+ <=> D-erythro-3-Methylmalate + NAD+ (R00994, EC 1.1.1.85). Catalysed by 3-isopropylmalate dehydrogenase: RGUI_3104.

dTDP-L-Rha biosynthesis, Glc-1P => dTDP-L-Rha (module M00793, partly present)
Step 1: D-Glucose 1-phosphate <=> dTDP-glucose. dTTP + D-Glucose 1-phosphate <=> Diphosphate + dTDP-glucose (R02328, EC 2.7.7.24). Catalysed by glucose-1-phosphate thymidylyltransferase: RGUI_4212.
Step 2: dTDP-glucose <=> dTDP-4-oxo-6-deoxy-D-glucose. Reaction R06513. No gene is listed for this step.
Step 3: dTDP-4-oxo-6-deoxy-D-glucose <=> dTDP-4-dehydro-beta-L-rhamnose (R06514, EC 5.1.3.13). Catalysed by dTDP-4-dehydrorhamnose 3,5-epimerase: RGUI_4220.
Step 4: dTDP-4-dehydro-beta-L-rhamnose <=> dTDP-L-rhamnose. dTDP-L-rhamnose + NADP+ <=> dTDP-4-dehydro-beta-L-rhamnose + NADPH + H+ (R02777, EC 1.1.1.133). Catalysed by dTDP-4-dehydrorhamnose reductase: RGUI_4222.

Guanine ribonucleotide degradation, GMP => Urate (module M00959, partly present)
Step 1: GMP <=> Guanosine. GMP + H2O <=> Guanosine + Orthophosphate (R01227, EC 3.1.3.5). Catalysed by 5'/3'-nucleotidase: RGUI_1853; 5'-nucleotidase / UDP-sugar diphosphatase: RGUI_0726.
Step 2: Guanosine <=> Guanine. Guanosine + Orthophosphate <=> Guanine + alpha-D-Ribose 1-phosphate (R02147, EC 2.4.2.1). Catalysed by purine-nucleoside phosphorylase: RGUI_0612; purine-nucleoside/S-methyl-5'-thioadenosine phosphorylase / adenosine deaminase: RGUI_4027.
Step 3: Guanine <=> Xanthine. Reaction R01676. No gene is listed for this step.
Step 4: Xanthine <=> Urate. Reaction R02103 (RGUI_3415, RGUI_3416), as in step 7 of module M00958.

Ectoine degradation, ectoine => aspartate (module M00919, partly present)
Step 1: Ectoine <=> N(alpha)-Acetyl-L-2,4-diaminobutyrate. Ectoine + H2O <=> N(alpha)-Acetyl-L-2,4-diaminobutyrate (R09800, EC 3.5.4.44). Catalysed by ectoine hydrolase: RGUI_3313.
Step 2: N(alpha)-Acetyl-L-2,4-diaminobutyrate <=> L-2,4-Diaminobutanoate. Reaction R09801. No gene is listed for this step.
Step 3: L-2,4-Diaminobutanoate <=> L-Aspartate 4-semialdehyde. Reaction R06977 (RGUI_3639, RGUI_3314), as in step 3 of module M00033.
Step 4: L-Aspartate 4-semialdehyde <=> L-Aspartate. L-Aspartate 4-semialdehyde + NAD+ + H2O <=> L-Aspartate + NADH + H+ (R09805, EC 1.2.1.-). Catalysed by aspartate-semialdehyde dehydrogenase: RGUI_1061.

UDP-MurNAc biosynthesis, anhMurNAc => UDP-MurNAc (module M00996, partly present)
Step 1: 1,6-Anhydro-N-acetyl-beta-muramate <=> N-Acetylmuramic acid 6-phosphate. ATP + 1,6-Anhydro-N-acetyl-beta-muramate + H2O <=> ADP + N-Acetylmuramic acid 6-phosphate (R12755, EC 2.7.1.170). Catalysed by anhydro-N-acetylmuramic acid kinase: RGUI_1533.
Step 2: N-Acetylmuramic acid 6-phosphate <=> N-Acetylmuramate. Reaction R11785. No gene is listed for this step.
Step 3: N-Acetylmuramate <=> N-Acetylmuramic acid alpha-1-phosphate. N-Acetylmuramate + ATP <=> N-Acetylmuramic acid alpha-1-phosphate + ADP (R11024, EC 2.7.1.221). Catalysed by N-acetylmuramate 1-kinase: RGUI_2445.
Step 4: N-Acetylmuramic acid alpha-1-phosphate <=> UDP-N-acetylmuramate. N-Acetylmuramic acid alpha-1-phosphate + UTP <=> UDP-N-acetylmuramate + Diphosphate (R11025, EC 2.7.7.99). Catalysed by N-acetyl-alpha-D-muramate 1-phosphate uridylyltransferase: RGUI_2446.

Catechol ortho-cleavage, catechol => 3-oxoadipate (module M00568, partly present)
Step 1: Catechol <=> cis,cis-Muconate. Reaction R00817. No gene is listed for this step.
Step 2: cis,cis-Muconate <=> (S)-5-Oxo-2,5-dihydrofuran-2-acetate (R06989, EC 5.5.1.1). Catalysed by muconate cycloisomerase: RGUI_0197.
Step 3: (S)-5-Oxo-2,5-dihydrofuran-2-acetate <=> 2-Oxo-2,3-dihydrofuran-5-acetate. Reaction R06990. No gene is listed for this step.
Step 4: 2-Oxo-2,3-dihydrofuran-5-acetate <=> 3-Oxoadipate. 2-Oxo-2,3-dihydrofuran-5-acetate + H2O <=> 3-Oxoadipate (R02991, EC 3.1.1.24). Catalysed by 3-oxoadipate enol-lactonase: RGUI_0719.

Glycogen degradation, glycogen => glucose-6P (module M00855, partly present)
Step 1: Starch <=> D-Glucose 1-phosphate. Starch + Orthophosphate <=> Amylose + D-Glucose 1-phosphate (R02111, EC 2.4.1.1). Catalysed by glycogen phosphorylase: RGUI_0394; 4-alpha-glucanotransferase: RGUI_0389.
Step 2: D-Glucose 1-phosphate <=> D-Glucose 6-phosphate (R08639, EC 5.4.2.2). Catalysed by phosphoglucomutase: RGUI_1793.

Dimethylsulfoniopropionate (DMSP) degradation, demethylation pathway, DMSP => methanethiol (module M00990, partly present)
Step 1: S,S-Dimethyl-beta-propiothetin <=> 3-(Methylthio)propanoate. Reaction R10333. No gene is listed for this step.
Step 2: 3-(Methylthio)propanoate <=> 3-(Methylthio)propanoyl-CoA. ATP + 3-(Methylthio)propanoate + CoA <=> AMP + Diphosphate + 3-(Methylthio)propanoyl-CoA (R10820, EC 6.2.1.44). Catalysed by 3-(methylthio)propionyl---CoA ligase: RGUI_0924.
Step 3: 3-(Methylthio)propanoyl-CoA <=> 3-(Methylthio)acryloyl-CoA. 3-(Methylthio)propanoyl-CoA + Acceptor <=> 3-(Methylthio)acryloyl-CoA + Reduced acceptor (R11130, EC 1.3.99.41). Catalysed by 3-(methylsulfanyl)propanoyl-CoA dehydrogenase: RGUI_0913, RGUI_2089.
Step 4: 3-(Methylthio)acryloyl-CoA <=> Methanethiol + Acetaldehyde. Reaction R10936. No gene is listed for this step.

Further reactions
trans-Hexadec-2-enoyl-CoA <=> (S)-3-Hydroxyhexadecanoyl-CoA. (S)-3-Hydroxyhexadecanoyl-CoA <=> trans-Hexadec-2-enoyl-CoA + H2O (R04738, EC 4.2.1.17). Catalysed by 3-hydroxyacyl-CoA dehydrogenase / enoyl-CoA hydratase / 3-hydroxybutyryl-CoA epimerase: RGUI_0920.
(S)-3-Hydroxyhexadecanoyl-CoA <=> 3-Oxopalmitoyl-CoA. (S)-3-Hydroxyhexadecanoyl-CoA + NAD+ <=> 3-Oxopalmitoyl-CoA + NADH + H+ (R04737, EC 1.1.1.35). Catalysed by 3-hydroxyacyl-CoA dehydrogenase / enoyl-CoA hydratase / 3-hydroxybutyryl-CoA epimerase: RGUI_0920; 3-hydroxyacyl-CoA dehydrogenase: RGUI_0224.
trans-Tetradec-2-enoyl-CoA <=> (S)-3-Hydroxytetradecanoyl-CoA. (S)-3-Hydroxytetradecanoyl-CoA <=> trans-Tetradec-2-enoyl-CoA + H2O (R04740, EC 4.2.1.17). Catalysed by 3-hydroxyacyl-CoA dehydrogenase / enoyl-CoA hydratase / 3-hydroxybutyryl-CoA epimerase: RGUI_0920.
(S)-3-Hydroxytetradecanoyl-CoA <=> 3-Oxotetradecanoyl-CoA. (S)-3-Hydroxytetradecanoyl-CoA + NAD+ <=> 3-Oxotetradecanoyl-CoA + NADH (R04739, EC 1.1.1.35). Catalysed by 3-hydroxyacyl-CoA dehydrogenase / enoyl-CoA hydratase / 3-hydroxybutyryl-CoA epimerase: RGUI_0920; 3-hydroxyacyl-CoA dehydrogenase: RGUI_0224.
2-trans-Dodecenoyl-CoA <=> (S)-3-Hydroxydodecanoyl-CoA. (S)-3-Hydroxydodecanoyl-CoA <=> 2-trans-Dodecenoyl-CoA + H2O (R04170, EC 4.2.1.17). Catalysed by 3-hydroxyacyl-CoA dehydrogenase / enoyl-CoA hydratase / 3-hydroxybutyryl-CoA epimerase: RGUI_0920.
(S)-3-Hydroxydodecanoyl-CoA <=> 3-Oxododecanoyl-CoA. (S)-3-Hydroxydodecanoyl-CoA + NAD+ <=> 3-Oxododecanoyl-CoA + NADH + H+ (R04741, EC 1.1.1.35). Catalysed by 3-hydroxyacyl-CoA dehydrogenase / enoyl-CoA hydratase / 3-hydroxybutyryl-CoA epimerase: RGUI_0920; 3-hydroxyacyl-CoA dehydrogenase: RGUI_0224.
trans-Dec-2-enoyl-CoA <=> (S)-Hydroxydecanoyl-CoA. (S)-Hydroxydecanoyl-CoA <=> trans-Dec-2-enoyl-CoA + H2O (R04744, EC 4.2.1.17). Catalysed by 3-hydroxyacyl-CoA dehydrogenase / enoyl-CoA hydratase / 3-hydroxybutyryl-CoA epimerase: RGUI_0920.
(S)-Hydroxydecanoyl-CoA <=> 3-Oxodecanoyl-CoA. (S)-Hydroxydecanoyl-CoA + NAD+ <=> 3-Oxodecanoyl-CoA + NADH + H+ (R04743, EC 1.1.1.35). Catalysed by 3-hydroxyacyl-CoA dehydrogenase: RGUI_0224.
trans-Oct-2-enoyl-CoA <=> (S)-3-Hydroxyoctanoyl-CoA. (S)-3-Hydroxyoctanoyl-CoA <=> trans-Oct-2-enoyl-CoA + H2O (R04746, EC 4.2.1.17). Catalysed by 3-hydroxyacyl-CoA dehydrogenase / enoyl-CoA hydratase / 3-hydroxybutyryl-CoA epimerase: RGUI_0920.
(S)-3-Hydroxyoctanoyl-CoA <=> 3-Oxooctanoyl-CoA. (S)-3-Hydroxyoctanoyl-CoA + NAD+ <=> 3-Oxooctanoyl-CoA + NADH + H+ (R04745, EC 1.1.1.35). Catalysed by 3-hydroxyacyl-CoA dehydrogenase / enoyl-CoA hydratase / 3-hydroxybutyryl-CoA epimerase: RGUI_0920; 3-hydroxyacyl-CoA dehydrogenase: RGUI_0224.
trans-Hex-2-enoyl-CoA <=> (S)-Hydroxyhexanoyl-CoA. (S)-Hydroxyhexanoyl-CoA <=> trans-Hex-2-enoyl-CoA + H2O (R04749, EC 4.2.1.17). Catalysed by 3-hydroxyacyl-CoA dehydrogenase / enoyl-CoA hydratase / 3-hydroxybutyryl-CoA epimerase: RGUI_0920.
(S)-Hydroxyhexanoyl-CoA <=> 3-Oxohexanoyl-CoA. (S)-Hydroxyhexanoyl-CoA + NAD+ <=> 3-Oxohexanoyl-CoA + NADH + H+ (R04748, EC 1.1.1.35). Catalysed by 3-hydroxyacyl-CoA dehydrogenase / enoyl-CoA hydratase / 3-hydroxybutyryl-CoA epimerase: RGUI_0920; 3-hydroxyacyl-CoA dehydrogenase: RGUI_0224.
3-Oxohexanoyl-CoA <=> Butanoyl-CoA + Acetyl-CoA. Acetyl-CoA + Butanoyl-CoA <=> CoA + 3-Oxohexanoyl-CoA (R01177, EC 2.3.1.9). Catalysed by acetyl-CoA C-acetyltransferase: RGUI_0917, RGUI_2211, RGUI_2338, RGUI_2375, RGUI_3131.
L-Tyrosine <=> 4-Coumarate. L-Tyrosine <=> 4-Coumarate + Ammonia (R00737, EC 4.3.1.23). Catalysed by tyrosine ammonia-lyase: RGUI_4072.
2-Oxoglutarate + Acetyl-CoA <=> (R)-2-Hydroxybutane-1,2,4-tricarboxylate. Acetyl-CoA + H2O + 2-Oxoglutarate <=> (R)-2-Hydroxybutane-1,2,4-tricarboxylate + CoA (R00271, EC 2.3.3.14). Catalysed by homocitrate synthase NifV: RGUI_2008.
2-Oxoglutarate <=> L-Glutamate. L-Glutamate + NADP+ + H2O <=> 2-Oxoglutarate + Ammonia + NADPH + H+ (R00248, EC 1.4.1.13, 1.4.1.4). Catalysed by glutamate dehydrogenase (NADP+): RGUI_2297; glutamate synthase (NADPH) large chain: RGUI_2292; glutamate synthase (NADPH) small chain: RGUI_2294.
5'-Methylthioadenosine <=> S-Methyl-5-thio-D-ribose 1-phosphate. 5'-Methylthioadenosine + Orthophosphate <=> Adenine + S-Methyl-5-thio-D-ribose 1-phosphate (R01402, EC 2.4.2.28). Catalysed by 5'-methylthioadenosine phosphorylase: RGUI_2915; purine-nucleoside/S-methyl-5'-thioadenosine phosphorylase / adenosine deaminase: RGUI_4027.
S-Methyl-5-thio-D-ribose 1-phosphate <=> S-Methyl-5-thio-D-ribulose 1-phosphate (R04420, EC 5.3.1.23). Catalysed by methylthioribose-1-phosphate isomerase: RGUI_3517.
4-Methylthio-2-oxobutanoic acid <=> L-Methionine. 4-Methylthio-2-oxobutanoic acid + L-Glutamate <=> L-Methionine + 2-Oxoglutarate (R07396, EC 2.6.1.57). Catalysed by aromatic-amino-acid transaminase: RGUI_3348.
D-Glycerate <=> 2-Phospho-D-glycerate. D-Glycerate + ATP <=> 2-Phospho-D-glycerate + ADP (R08572, EC 2.7.1.165). Catalysed by glycerate 2-kinase: RGUI_2019.
D-Ribulose 1-phosphate <=> Glycerone phosphate. D-Ribulose 1-phosphate <=> Glycerone phosphate + Glycolaldehyde (R12696, EC 4.1.2.17). Catalysed by L-fuculose-phosphate aldolase: RGUI_1432.
4-Amino-5-hydroxymethyl-2-methylpyrimidine diphosphate + 2-(2-Carboxy-4-methylthiazol-5-yl)ethyl phosphate <=> Thiamin monophosphate. 4-Amino-5-hydroxymethyl-2-methylpyrimidine diphosphate + 2-(2-Carboxy-4-methylthiazol-5-yl)ethyl phosphate <=> Thiamin monophosphate + Diphosphate + CO2 (R10712, EC 2.5.1.3). Catalysed by thiamine-phosphate pyrophosphorylase: RGUI_0935, RGUI_1005.
Demethylmenaquinol <=> Menaquinol. Demethylmenaquinol + S-Adenosyl-L-methionine <=> Menaquinol + S-Adenosyl-L-homocysteine (R09736, EC 2.1.1.163). Catalysed by demethylmenaquinone methyltransferase / 2-methoxy-6-polyprenyl-1,4-benzoquinol methylase: RGUI_2243.
2-Polyprenyl-6-methoxyphenol <=> 2-Methoxy-6-all-trans-polyprenyl-1,4-benzoquinol. 2-Polyprenyl-6-methoxyphenol + Oxygen <=> 2-Methoxy-6-all-trans-polyprenyl-1,4-benzoquinol + H2O (R12658, EC 1.14.13.-). Catalysed by 2-octaprenyl-6-methoxyphenol hydroxylase: RGUI_2363, RGUI_3376.
D-Xylulose <=> D-Xylulose 5-phosphate. ATP + D-Xylulose <=> ADP + D-Xylulose 5-phosphate (R01639, EC 2.7.1.17). Catalysed by xylulokinase: RGUI_0086.
trans-Cinnamate <=> cis-3-(3-Carboxyethenyl)-3,5-cyclohexadiene-1,2-diol. trans-Cinnamate + Oxygen + NADH + H+ <=> cis-3-(3-Carboxyethenyl)-3,5-cyclohexadiene-1,2-diol + NAD+ (R06783, EC 1.14.12.19). Catalysed by 3-phenylpropionate/trans-cinnamate dioxygenase ferredoxin reductase component: RGUI_2695.
trans-3-Hydroxycinnamate <=> trans-2,3-Dihydroxycinnamate. trans-3-Hydroxycinnamate + Oxygen + NADH + H+ <=> trans-2,3-Dihydroxycinnamate + H2O + NAD+ (R06787, EC 1.14.13.127). Catalysed by 3-(3-hydroxy-phenyl)propionate hydroxylase: RGUI_2337.
Phenylacetic acid <=> Phenylacetyl-CoA. ATP + Phenylacetic acid + CoA <=> AMP + Diphosphate + Phenylacetyl-CoA (R02539, EC 6.2.1.30). Catalysed by phenylacetate-CoA ligase: RGUI_3881.
2-(1,2-Epoxy-1,2-dihydrophenyl)acetyl-CoA <=> 2-Oxepin-2(3H)-ylideneacetyl-CoA (R09837, EC 5.3.3.18). Catalysed by 2-(1,2-epoxy-1,2-dihydrophenyl)acetyl-CoA isomerase: RGUI_0408.
3-Oxo-5,6-dehydrosuberyl-CoA <=> 5-Carboxy-2-pentenoyl-CoA. 3-Oxo-5,6-dehydrosuberyl-CoA + CoA <=> 5-Carboxy-2-pentenoyl-CoA + Acetyl-CoA (R09839, EC 2.3.1.223). Catalysed by 2-(1,2-epoxy-1,2-dihydrophenyl)acetyl-CoA isomerase: RGUI_0408.
5-Carboxy-2-pentenoyl-CoA <=> (3S)-3-Hydroxyadipyl-CoA. 5-Carboxy-2-pentenoyl-CoA + H2O <=> (3S)-3-Hydroxyadipyl-CoA (R06942, EC 4.2.1.17). Catalysed by 3-hydroxyacyl-CoA dehydrogenase / enoyl-CoA hydratase / 3-hydroxybutyryl-CoA epimerase: RGUI_0920.
(3S)-3-Hydroxyadipyl-CoA <=> 3-Oxoadipyl-CoA. (3S)-3-Hydroxyadipyl-CoA + NAD+ <=> 3-Oxoadipyl-CoA + NADH + H+ (R06941, EC 1.1.1.157, 1.1.1.35). Catalysed by 3-hydroxybutyryl-CoA dehydrogenase: RGUI_2899; 3-hydroxyacyl-CoA dehydrogenase / enoyl-CoA hydratase / 3-hydroxybutyryl-CoA epimerase: RGUI_0920.
3,4-Dihydroxy-L-phenylalanine <=> 4,5-seco-Dopa. 3,4-Dihydroxy-L-phenylalanine + Oxygen <=> 4,5-seco-Dopa (R08836, EC 1.13.11.-). Catalysed by 4,5-DOPA dioxygenase extradiol: RGUI_3080.
Coproporphyrin III <=> Fe-coproporphyrin III. Fe-coproporphyrin III + 2 H+ <=> Coproporphyrin III + Fe2+ (R11329, EC 4.99.1.9). Catalysed by protoporphyrin/coproporphyrin ferrochelatase: RGUI_2507.
3-Hydroxy-L-kynurenine <=> 3-Hydroxyanthranilate. 3-Hydroxy-L-kynurenine + H2O <=> 3-Hydroxyanthranilate + L-Alanine (R02668, EC 3.7.1.3). Catalysed by kynureninase: RGUI_3452.
Glycine <=> Iminoglycine. Glycine + Oxygen <=> Iminoglycine + Hydrogen peroxide (R07463, EC 1.4.3.19). Catalysed by glycine oxidase: RGUI_1251.
(Z)-But-2-ene-1,2,3-tricarboxylate <=> (2S,3R)-3-Hydroxybutane-1,2,3-tricarboxylate. (2S,3R)-3-Hydroxybutane-1,2,3-tricarboxylate <=> (Z)-But-2-ene-1,2,3-tricarboxylate + H2O (R04425, EC 4.2.1.99). Catalysed by aconitate hydratase A / 2-methylisocitrate dehydratase: RGUI_0346.
Oxaloacetate <=> Phosphoenolpyruvate. ATP + Oxaloacetate <=> ADP + Phosphoenolpyruvate + CO2 (R00341, EC 4.1.1.49). Catalysed by phosphoenolpyruvate carboxykinase (ATP): RGUI_2890.
Oxaloacetate <=> L-Aspartate. L-Aspartate + 2-Oxoglutarate <=> Oxaloacetate + L-Glutamate (R00355, EC 2.6.1.1). Catalysed by aspartate aminotransferase: RGUI_3365.
Glycine <=> 5-Aminolevulinate. Succinyl-CoA + Glycine <=> 5-Aminolevulinate + CoA + CO2 (R00830, EC 2.3.1.37). Catalysed by 5-aminolevulinate synthase: RGUI_0382.
Sirohydrochlorin <=> Siroheme. Siroheme + 2 H+ <=> Fe2+ + Sirohydrochlorin (R02864, EC 4.99.1.4). Catalysed by uroporphyrin-III C-methyltransferase / precorrin-2 dehydrogenase / sirohydrochlorin ferrochelatase: RGUI_2234, RGUI_4276.
N-Acetyl-L-citrulline <=> L-Citrulline. N-Acetyl-L-citrulline + H2O <=> Acetate + L-Citrulline (R09107, EC 3.5.1.16). Catalysed by acetylornithine deacetylase: RGUI_3312, RGUI_3462.
Anthraniloyl-CoA <=> 2-Methylquinolin-4-ol. Anthraniloyl-CoA + 2 Malonyl-CoA <=> 2-Methylquinolin-4-ol + 3 CO2 + 3 CoA (R12049, EC 2.3.1.-). Catalysed by acyl carrier protein: RGUI_0258, RGUI_0325.
Indoleglycerol phosphate <=> Indole. Indoleglycerol phosphate <=> Indole + D-Glyceraldehyde 3-phosphate (R02340, EC 4.2.1.20). Catalysed by tryptophan synthase alpha chain: RGUI_1468; tryptophan synthase beta chain: RGUI_0540; tryptophan synthase beta chain: RGUI_2433.
Nitrogen <=> Ammonia. 16 ATP + Nitrogen + 8 Reduced ferredoxin + 8 H+ + 16 H2O <=> 16 Orthophosphate + 16 ADP + 8 Oxidized ferredoxin + 2 Ammonia + Hydrogen (R05185, EC 1.18.6.1). Catalysed by nitrogenase molybdenum-iron protein alpha chain: RGUI_2360; nitrogenase iron protein NifH: RGUI_2359; nitrogenase molybdenum-iron protein beta chain: RGUI_2361.
Acetate <=> Acetyl phosphate. ATP + Acetate <=> ADP + Acetyl phosphate (R00315, EC 2.7.2.1). Catalysed by acetate kinase: RGUI_3627.
Acetate <=> Acetyl-CoA. ATP + Acetate + CoA <=> AMP + Diphosphate + Acetyl-CoA (R00235, EC 6.2.1.1). Catalysed by acetyl-CoA synthetase: RGUI_0234, RGUI_0589, RGUI_3976.
CO2 <=> Formate. Formate + NADP+ <=> CO2 + NADPH + H+ (R00134, EC 1.17.1.10). Catalysed by formate dehydrogenase (NADP+) beta subunit: RGUI_3847.
5,10-Methylenetetrahydrofolate <=> 5-Methyltetrahydrofolate. 5-Methyltetrahydrofolate + NAD+ <=> 5,10-Methylenetetrahydrofolate + NADH + H+ (R07168, EC 1.5.1.54). Catalysed by methylenetetrahydrofolate reductase (NADH): RGUI_1164, RGUI_3655.
Thiamine <=> Thiamin diphosphate. ATP + Thiamine <=> AMP + Thiamin diphosphate (R00619, EC 2.7.6.2). Catalysed by thiamine pyrophosphokinase: RGUI_1218.
L-Tryptophan <=> Tryptamine. L-Tryptophan <=> Tryptamine + CO2 (R00685, EC 4.1.1.105, 4.1.1.28). Catalysed by aromatic-L-amino-acid/L-tryptophan decarboxylase: RGUI_0736.
2-trans,6-trans-Farnesal <=> Farnesoic acid. 2-trans,6-trans-Farnesal + NAD+ + H2O <=> Farnesoic acid + NADH + H+ (R08146, EC 1.2.1.3). Catalysed by aldehyde dehydrogenase (NAD+): RGUI_0497, RGUI_2379, RGUI_3724, RGUI_4280.
Pimeloyl-[acyl-carrier protein] <=> 8-Amino-7-oxononanoate. Pimeloyl-[acyl-carrier protein] + L-Alanine <=> 8-Amino-7-oxononanoate + Acyl-carrier protein + CO2 (R10124, EC 2.3.1.47). Catalysed by 8-amino-7-oxononanoate synthase: RGUI_1272.
Pimeloyl-CoA <=> 8-Amino-7-oxononanoate. Pimeloyl-CoA + L-Alanine <=> 8-Amino-7-oxononanoate + CoA + CO2 (R03210, EC 2.3.1.47). Catalysed by 8-amino-7-oxononanoate synthase: RGUI_1272.
5-Hydroxyisourate <=> 5-Hydroxy-2-oxo-4-ureido-2,5-dihydro-1H-imidazole-5-carboxylate. 5-Hydroxyisourate + H2O <=> 5-Hydroxy-2-oxo-4-ureido-2,5-dihydro-1H-imidazole-5-carboxylate (R06601, EC 3.5.2.17). Catalysed by 5-hydroxyisourate hydrolase: RGUI_3391.
(S)-Allantoin <=> Allantoate. (S)-Allantoin + H2O <=> Allantoate (R02425, EC 3.5.2.5). Catalysed by allantoinase: RGUI_3392.
Starch <=> Maltodextrin. Starch + n H2O <=> (n+1) Maltodextrin (R11261, EC 3.2.1.68). Catalysed by isoamylase: RGUI_0390.
L-Threonine <=> 2-Oxobutanoate. L-Threonine <=> 2-Oxobutanoate + Ammonia (R00996, EC 4.3.1.19). Catalysed by threonine dehydratase: RGUI_0717, RGUI_0932, RGUI_2492.
L-Tyrosine <=> Tyramine. L-Tyrosine <=> Tyramine + CO2 (R00736, EC 4.1.1.28). Catalysed by aromatic-L-amino-acid/L-tryptophan decarboxylase: RGUI_0736.
Ammonia <=> L-Glutamine. ATP + L-Glutamate + Ammonia <=> ADP + Orthophosphate + L-Glutamine (R00253, EC 6.3.1.2). Catalysed by glutamine synthetase: RGUI_0337, RGUI_1233, RGUI_1693, RGUI_3209, RGUI_3806.
(2R)-3-Sulfolactate <=> 3-Sulfopyruvate. (2R)-3-Sulfolactate + NAD+ <=> 3-Sulfopyruvate + NADH + H+ (R07136, EC 1.1.1.37). Catalysed by malate dehydrogenase: RGUI_0625.
3-Oxopropanoate <=> Acetyl-CoA. 3-Oxopropanoate + CoA + NAD+ <=> Acetyl-CoA + CO2 + NADH + H+ (R00705, EC 1.2.1.18, 1.2.1.27). Catalysed by malonate-semialdehyde dehydrogenase (acetylating) / methylmalonate-semialdehyde dehydrogenase: RGUI_3912.
3-Oxopropanoate <=> Acetyl-CoA. 3-Oxopropanoate + CoA + NADP+ <=> Acetyl-CoA + CO2 + NADPH + H+ (R00706, EC 1.2.1.18). Catalysed by malonate-semialdehyde dehydrogenase (acetylating) / methylmalonate-semialdehyde dehydrogenase: RGUI_3912.
O-Phospho-L-homoserine <=> L-Threonine. O-Phospho-L-homoserine + H2O <=> L-Threonine + Orthophosphate (R01466, EC 4.2.3.1). Catalysed by threonine synthase: RGUI_3262.
Reduced FMN <=> FMN. Reduced FMN + NAD+ <=> FMN + NADH + H+ (R05705, EC 1.5.1.42). Catalysed by sulfoquinovose monooxygenase component: RGUI_3441.
Trimethylamine <=> 2-(Methylthio)ethanesulfonate. Trimethylamine + Coenzyme M <=> 2-(Methylthio)ethanesulfonate + Dimethylamine (R09124, EC 2.1.1.250). Catalysed by trimethylamine---corrinoid protein Co-methyltransferase: RGUI_0134.
Acetoacetate <=> (R)-3-Hydroxybutanoate. (R)-3-Hydroxybutanoate + NAD+ <=> Acetoacetate + NADH + H+ (R01361, EC 1.1.1.30). Catalysed by 3-hydroxybutyrate dehydrogenase: RGUI_0274.
3-Aminopropanal <=> beta-Alanine. 3-Aminopropanal + NAD+ + H2O <=> beta-Alanine + NADH + H+ (R00904, EC 1.2.1.3). Catalysed by aldehyde dehydrogenase (NAD+): RGUI_0497, RGUI_2379, RGUI_3724, RGUI_4280.
GlcNAc-pyrophosphoryldecaprenol + dTDP-L-rhamnose <=> Rhamnosyl-N-acetyl-glucosaminyl-decaprenyl diphosphate. dTDP-L-rhamnose + GlcNAc-pyrophosphoryldecaprenol <=> dTDP + Rhamnosyl-N-acetyl-glucosaminyl-decaprenyl diphosphate (R12077, EC 2.4.1.289). Catalysed by N-acetylglucosaminyl-diphospho-decaprenol L-rhamnosyltransferase: RGUI_4210.
gamma-Carotene <=> 1'-Hydroxy-gamma-carotene. gamma-Carotene + H2O <=> 1'-Hydroxy-gamma-carotene (R07516, EC 4.2.1.131). Catalysed by carotenoid 1,2-hydratase: RGUI_1966.
1'-Hydroxy-1',2'-dihydro-beta,psi-caroten-4'-one <=> Thiothece-474. 1'-Hydroxy-1',2'-dihydro-beta,psi-caroten-4'-one + S-Adenosyl-L-methionine <=> Thiothece-474 + S-Adenosyl-L-homocysteine (R12753, EC 2.1.1.210). Catalysed by demethylspheroidene O-methyltransferase: RGUI_1963.
1D-myo-Inositol 3-phosphate <=> myo-Inositol. 1D-myo-Inositol 3-phosphate + H2O <=> myo-Inositol + Orthophosphate (R01187, EC 3.1.3.25). Catalysed by myo-inositol-1(or 4)-monophosphatase: RGUI_3284, RGUI_3698.
N4-Acetylaminobutanal <=> 4-Acetamidobutanoate. N4-Acetylaminobutanal + NAD+ + H2O <=> 4-Acetamidobutanoate + NADH + H+ (R05050, EC 1.2.1.3). Catalysed by aldehyde dehydrogenase (NAD+): RGUI_0497, RGUI_2379, RGUI_3724, RGUI_4280.
gamma-L-Glutamylputrescine <=> gamma-Glutamyl-gamma-aminobutyraldehyde. gamma-L-Glutamylputrescine + H2O + Oxygen <=> gamma-Glutamyl-gamma-aminobutyraldehyde + Ammonia + Hydrogen peroxide (R07415, EC 1.4.3.-). Catalysed by gamma-glutamylputrescine oxidase: RGUI_3805.
5-Hydroxy-L-tryptophan <=> Serotonin. 5-Hydroxy-L-tryptophan <=> Serotonin + CO2 (R02701, EC 4.1.1.28). Catalysed by aromatic-L-amino-acid/L-tryptophan decarboxylase: RGUI_0736.
3,4-Dihydroxy-L-phenylalanine <=> Dopamine. 3,4-Dihydroxy-L-phenylalanine <=> Dopamine + CO2 (R02080, EC 4.1.1.28). Catalysed by aromatic-L-amino-acid/L-tryptophan decarboxylase: RGUI_0736.
UDP-alpha-D-galactose <=> UDP-glucose. UDP-glucose <=> UDP-alpha-D-galactose (R00291, EC 5.1.3.2). Catalysed by UDP-glucose 4-epimerase: RGUI_0247.
1-Acyl-sn-glycerol 3-phosphate <=> Phosphatidate. Phosphatidate + CoA <=> 1-Acyl-sn-glycerol 3-phosphate + Acyl-CoA (R02241, EC 2.3.1.51). Catalysed by 1-acyl-sn-glycerol-3-phosphate acyltransferase: RGUI_3140.
2,5-Dioxopentanoate <=> 2-Oxoglutarate. 2,5-Dioxopentanoate + NADP+ + H2O <=> 2-Oxoglutarate + NADPH + H+ (R00264, EC 1.2.1.26, 1.2.1.3). Catalysed by aldehyde dehydrogenase (NAD+): RGUI_0497, RGUI_2379, RGUI_3724, RGUI_4280; 2,5-dioxopentanoate dehydrogenase: RGUI_2119.
(S)-1-Pyrroline-5-carboxylate <=> L-Proline. L-Proline + NAD+ <=> (S)-1-Pyrroline-5-carboxylate + NADH + H+ (R01248, EC 1.5.1.2). Catalysed by pyrroline-5-carboxylate reductase: RGUI_4033.
alpha-D-Glucose 6-phosphate <=> D-Glucose 1-phosphate. D-Glucose 1-phosphate <=> alpha-D-Glucose 6-phosphate (R00959, EC 5.4.2.2). Catalysed by phosphoglucomutase: RGUI_1793.
L-Arogenate <=> L-Phenylalanine. L-Arogenate <=> L-Phenylalanine + H2O + CO2 (R00691, EC 4.2.1.51). Catalysed by prephenate dehydratase: RGUI_1258.
UDP-glucose <=> UDP-6-sulfoquinovose. UDP-glucose + Sulfite <=> UDP-6-sulfoquinovose + H2O (R05775, EC 3.13.1.1). Catalysed by UDP-sulfoquinovose synthase: RGUI_0249.
L-Ornithine <=> Putrescine. L-Ornithine <=> Putrescine + CO2 (R00670, EC 4.1.1.17). Catalysed by ornithine decarboxylase: RGUI_1901.
Methanol <=> Formaldehyde. Methanol + 2 Ferricytochrome cL <=> Formaldehyde + 2 Ferrocytochrome cL + 2 H+ (R01146, EC 1.1.2.10). Catalysed by lanthanide-dependent methanol dehydrogenase: RGUI_0956.
D-Arginine <=> 5-Guanidino-2-oxopentanoate. D-Arginine + Acceptor + H2O <=> 5-Guanidino-2-oxopentanoate + Ammonia + Reduced acceptor (R11018, EC 1.4.99.6). Catalysed by D-arginine dehydrogenase: RGUI_0876.
Hexadecanoic acid <=> Palmitoyl-CoA. ATP + Hexadecanoic acid + CoA <=> AMP + Palmitoyl-CoA + Diphosphate (R01280, EC 6.2.1.3). Catalysed by long-chain-fatty-acid---CoA ligase: RGUI_1777, RGUI_2311.
Ubiquinone + NADH + H+ => Ubiquinol + NAD+. Ubiquinone + NADH + H+ + 4 H+ <=> Ubiquinol + NAD+ + 4 H+ (R11945, EC 7.1.1.2). Catalysed by NADH-quinone oxidoreductase subunit A: RGUI_0435; NADH-quinone oxidoreductase subunit B: RGUI_0434; NADH-quinone oxidoreductase subunit C: RGUI_0433; NADH-quinone oxidoreductase subunit D: RGUI_0432; NADH-quinone oxidoreductase subunit E: RGUI_0430; NADH-quinone oxidoreductase subunit F: RGUI_0428; NADH-quinone oxidoreductase subunit G: RGUI_0426; NADH-quinone oxidoreductase subunit H: RGUI_0425; NADH-quinone oxidoreductase subunit I: RGUI_0424; NADH-quinone oxidoreductase subunit J: RGUI_0422; NADH-quinone oxidoreductase subunit K: RGUI_0421; NADH-quinone oxidoreductase subunit L: RGUI_0420; NADH-quinone oxidoreductase subunit M: RGUI_0419; NADH-quinone oxidoreductase subunit N: RGUI_0418.
